One subsystem of Path2Models BMID000000140507, a genome-scale metabolic model of Listeria monocytogenes serotype 4b (strain F2365): 42 reactions and 14 genes.
The model assigns no subsystems; reactions are grouped by the KEGG pathway of their KEGG reaction, so a group may be only a fragment of its pathway. Arrows are two-way because the pipeline did not curate directions.

- H(+) + NADH(2-) + trans-Hexadec-2-enoyl-[acp] ⇌ NAD(+) + palmitoyl-[acyl-carrier protein] in the intracellular. Hexadecanoyl-[acyl-carrier protein]:malonyl-CoA C-acyltransferase(decarboxylating, oxoacyl- and enoyl-reducing) (EC 1.3.1.9, 2.3.1.86), encoded by LMOf2365_0830 or LMOf2365_0990 or LMOf2365_1712. KEGG R04969.
- H(+) + trans-Hexadec-2-enoyl-[acp] + NADPH ⇌ NADP(+) + palmitoyl-[acyl-carrier protein] in the intracellular. Hexadecanoyl-[acyl-carrier protein:malonyl-CoA C-acyltransferase(decarboxylating, oxoacyl- and enoyl-reducing and thioester-hydrolysing) (EC 1.3.1.10, 2.3.1.85), encoded by LMOf2365_1712 or LMOf2365_0830 or LMOf2365_0990. KEGG R04970.
- CO(2) + 3-Oxostearoyl-[acp] + holo-[acyl-carrier protein] ⇌ carboxyacetyl-[acyl-carrier protein] + palmitoyl-[acyl-carrier protein] in the intracellular. R07762 (EC 2.3.1.179, 2.3.1.199, 2.3.1.41), encoded by LMOf2365_2234. KEGG R07762.
- acetyl-[acyl-carrier protein] + carboxyacetyl-[acyl-carrier protein] ⇌ acetoacetyl-[acyl-carrier protein] + CO(2) + holo-[acyl-carrier protein] in the intracellular. Acyl-[acyl-carrier-protein]:malonyl-[acyl-carrier-protein] C-acyltransferase (decarboxylating) (EC 2.3.1.179, 2.3.1.180, 2.3.1.41, 2.3.1.85, 2.3.1.86), encoded by LMOf2365_2235 or LMOf2365_2234. KEGG R04355.
- CoA + acetyl-[acyl-carrier protein] ⇌ acetyl-CoA(4-) + holo-[acyl-carrier protein] in the intracellular. acetyl-CoA:[acyl-carrier-protein] S-acetyltransferase (EC 2.3.1.179, 2.3.1.180, 2.3.1.38, 2.3.1.41, 2.3.1.85, 2.3.1.86), encoded by LMOf2365_2235. KEGG R01624.
- CO(2) + 3-oxopalmitoyl-[acyl-carrier protein] + holo-[acyl-carrier protein] ⇌ carboxyacetyl-[acyl-carrier protein] + myristoyl-[acyl-carrier protein] in the intracellular. Tetradecanoyl-[acyl-carrier protein]:malonyl-[acyl-carrier-protein] C-acyltransferase (decarboxylating) (EC 2.3.1.179, 2.3.1.180, 2.3.1.41, 2.3.1.85, 2.3.1.86), encoded by LMOf2365_2234. KEGG R04968.
- CO(2) + 3-Oxotetradecanoyl-[acp] + holo-[acyl-carrier protein] ⇌ carboxyacetyl-[acyl-carrier protein] + a dodecanoyl-[acp] in the intracellular. dodecanoyl-[acyl-carrier-protein]:malonyl-[acyl-carrier-protein] C-acyltransferase (decarboxylating) (EC 2.3.1.179, 2.3.1.180, 2.3.1.41, 2.3.1.85, 2.3.1.86), encoded by LMOf2365_2234. KEGG R04726.
- H(+) + NADH(2-) + trans-Dodec-2-enoyl-[acp] ⇌ a dodecanoyl-[acp] + NAD(+) in the intracellular. Dodecanoyl-[acyl-carrier protein]:malonyl-CoA C-acyltransferase(decarboxylating, oxoacyl- and enoyl-reducing) (EC 1.3.1.9, 2.3.1.86), encoded by LMOf2365_0830 or LMOf2365_0990 or LMOf2365_1712. KEGG R04724.
- H(+) + trans-Dodec-2-enoyl-[acp] + NADPH ⇌ NADP(+) + a dodecanoyl-[acp] in the intracellular. Dodecanoyl-[acyl-carrier protein]: malonyl-CoA C-acyltransferase(decarboxylating, oxoacyl- and enoyl-reducing and thioester-hydrolysing) (EC 1.3.1.10, 2.3.1.85), encoded by LMOf2365_1712 or LMOf2365_0830 or LMOf2365_0990. KEGG R04725.
- H(+) + But-2-enoyl-[acyl-carrier protein] + NADPH ⇌ Butyryl-[acp] + NADP(+) in the intracellular. Butyryl-[acyl-carrier protein]:malonyl-CoA C-acyltransferase(decarboxylating, oxoacyl- and enoyl-reducing and thioester-hydrolysing) (EC 1.3.1.10), encoded by LMOf2365_1712 or LMOf2365_0830 or LMOf2365_0990. KEGG R04430.
- H(+) + NADH(2-) + But-2-enoyl-[acyl-carrier protein] ⇌ Butyryl-[acp] + NAD(+) in the intracellular. Butyryl-[acyl-carrier protein]:malonyl-CoA C-acyltransferase(decarboxylating, oxoacyl- and enoyl-reducing) (EC 1.3.1.9, 2.3.1.86), encoded by LMOf2365_0830 or LMOf2365_0990 or LMOf2365_1712. KEGG R04429.
- CO(2) + 3-Oxohexanoyl-[acp] + holo-[acyl-carrier protein] ⇌ carboxyacetyl-[acyl-carrier protein] + Butyryl-[acp] in the intracellular. butyryl-[acyl-carrier protein]:malonyl-[acyl-carrier-protein] C-acyltransferase (decarboxylating) (EC 2.3.1.179, 2.3.1.180, 2.3.1.41, 2.3.1.85, 2.3.1.86), encoded by LMOf2365_2234. KEGG R04952.
- CO(2) + 3-Oxododecanoyl-[acp] + holo-[acyl-carrier protein] ⇌ decanoyl-[acyl-carrier protein] + carboxyacetyl-[acyl-carrier protein] in the intracellular. Decanoyl-[acyl-carrier protein]:malonyl-[acyl-carrier-protein] C-acyltransferase (decarboxylating) (EC 2.3.1.179, 2.3.1.180, 2.3.1.41, 2.3.1.85, 2.3.1.86), encoded by LMOf2365_2234. KEGG R04963.
- H(+) + NADH(2-) + trans-Dec-2-enoyl-[acp] ⇌ decanoyl-[acyl-carrier protein] + NAD(+) in the intracellular. Decanoyl-[acyl-carrier protein]:malonyl-CoA C-acyltransferase(decarboxylating, oxoacyl- and enoyl-reducing) (EC 1.3.1.9, 2.3.1.86), encoded by LMOf2365_0830 or LMOf2365_0990 or LMOf2365_1712. KEGG R04961.
- H(+) + trans-Dec-2-enoyl-[acp] + NADPH ⇌ decanoyl-[acyl-carrier protein] + NADP(+) in the intracellular. Decanoyl-[acyl-carrier protein]:malonyl-CoA C-acyltransferase(decarboxylating, oxoacyl- and enoyl-reducing and thioester-hydrolysing) (EC 1.3.1.10, 2.3.1.85), encoded by LMOf2365_1712 or LMOf2365_0830 or LMOf2365_0990. KEGG R04962.
- H(+) + trans-Tetradec-2-enoyl-[acp] + NADPH ⇌ NADP(+) + myristoyl-[acyl-carrier protein] in the intracellular. Tetradecanoyl-[acyl-carrier protein]:malonyl-CoA C-acyltransferase(decarboxylating, oxoacyl- and enoyl-reducing and thioester-hydrolysing) (EC 1.3.1.10, 2.3.1.85), encoded by LMOf2365_1712 or LMOf2365_0830 or LMOf2365_0990. KEGG R04967.
- H(+) + NADH(2-) + trans-Tetradec-2-enoyl-[acp] ⇌ myristoyl-[acyl-carrier protein] + NAD(+) in the intracellular. Tetradecanoyl-[acyl-carrier protein]:malonyl-CoA C-acyltransferase(decarboxylating, oxoacyl- and enoyl-reducing) (EC 1.3.1.9, 2.3.1.86), encoded by LMOf2365_0830 or LMOf2365_0990 or LMOf2365_1712. KEGG R04966.
- H(+) + NADH(2-) + trans-Oct-2-enoyl-[acp] ⇌ NAD(+) + octanoyl-[acyl-carrier protein] in the intracellular. Octanoyl-[acyl-carrier protein]:malonyl-CoA C-acyltransferase(decarboxylating, oxoacyl- and enoyl-reducing) (EC 1.3.1.9, 2.3.1.86), encoded by LMOf2365_0830 or LMOf2365_0990 or LMOf2365_1712. KEGG R04958.
- H(+) + NADH(2-) + trans-Hex-2-enoyl-[acp] ⇌ Hexanoyl-[acp] + NAD(+) in the intracellular. Hexanoyl-[acyl-carrier protein]:malonyl-CoA C-acyltransferase(decarboxylating, oxoacyl- and enoyl-reducing) (EC 1.3.1.9, 2.3.1.86), encoded by LMOf2365_0830 or LMOf2365_0990 or LMOf2365_1712. KEGG R04955.
- H(+) + trans-Hex-2-enoyl-[acp] + NADPH ⇌ Hexanoyl-[acp] + NADP(+) in the intracellular. Hexanoyl-[acyl-carrier protein]:oxoacyl- and enoyl-reducing and thioester-hydrolysing) (EC 1.3.1.10, 2.3.1.85), encoded by LMOf2365_1712 or LMOf2365_0830 or LMOf2365_0990. KEGG R04956.
- CO(2) + 3-Oxooctanoyl-[acp] + holo-[acyl-carrier protein] ⇌ carboxyacetyl-[acyl-carrier protein] + Hexanoyl-[acp] in the intracellular. hexanoyl-[acyl-carrier protein]:malonyl-[acyl-carrier-protein] C-acyltransferase (decarboxylating) (EC 2.3.1.179, 2.3.1.180, 2.3.1.41, 2.3.1.85, 2.3.1.86), encoded by LMOf2365_2234. KEGG R04957.
- CO(2) + 3-Oxodecanoyl-[acp] + holo-[acyl-carrier protein] ⇌ carboxyacetyl-[acyl-carrier protein] + octanoyl-[acyl-carrier protein] in the intracellular. Octanoyl-[acyl-carrier protein]:malonyl-[acyl-carrier-protein] C-acyltransferase (decarboxylating) (EC 2.3.1.179, 2.3.1.180, 2.3.1.41, 2.3.1.85, 2.3.1.86), encoded by LMOf2365_2234. KEGG R04960.
- CoA + carboxyacetyl-[acyl-carrier protein] ⇌ malonyl-CoA(5-) + holo-[acyl-carrier protein] in the intracellular. Malonyl-CoA:[acyl-carrier-protein] S-malonyltransferase (EC 2.3.1.0, 2.3.1.39, 2.3.1.85, 2.3.1.86), encoded by LMOf2365_1836. KEGG R01626.
- H(+) + malonyl-CoA(5-) + ADP + phosphate ⇌ acetyl-CoA(4-) + ATP + bicarbonate in the intracellular. Acetyl-CoA:carbon-dioxide ligase (ADP-forming) (EC 6.4.1.2), encoded by LMOf2365_1373 or LMOf2365_1374 or LMOf2365_1594 or LMOf2365_1595. KEGG R00742.
- H(+) + trans-Oct-2-enoyl-[acp] + NADPH ⇌ NADP(+) + octanoyl-[acyl-carrier protein] in the intracellular. Octanoyl-[acyl-carrier protein]:malonyl-CoA C-acyltransferase(decarboxylating, oxoacyl- and enoyl-reducing and thioester-hydrolysing) (EC 1.3.1.10, 2.3.1.85), encoded by LMOf2365_1712 or LMOf2365_0830 or LMOf2365_0990. KEGG R04959.
- H(+) + 3-Oxostearoyl-[acp] + NADPH ⇌ 3-Hydroxyoctadecanoyl-[acp] + NADP(+) in the intracellular. R07763 (EC 1.1.1.100), encoded by LMOf2365_1413 or LMOf2365_1835 or LMOf2365_2806. KEGG R07763.
- H2O + (2E)-Octadecenoyl-[acp] ⇌ 3-Hydroxyoctadecanoyl-[acp] in the intracellular. R07764 (EC 4.2.1.134), encoded by LMOf2365_2497. KEGG R07764.
- H(+) + 3-oxopalmitoyl-[acyl-carrier protein] + NADPH ⇌ (3R)-3-Hydroxypalmitoyl-[acyl-carrier protein] + NADP(+) in the intracellular. (3R)-3-Hydroxypalmitoyl-[acyl-carrier-protein]:NADP+ oxidoreductase (EC 1.1.1.100, 2.3.1.85, 2.3.1.86), encoded by LMOf2365_1413 or LMOf2365_1835 or LMOf2365_2806. KEGG R04543.
- H2O + trans-Hexadec-2-enoyl-[acp] ⇌ (3R)-3-Hydroxypalmitoyl-[acyl-carrier protein] in the intracellular. (3R)-3-Hydroxypalmitoyl-[acyl-carrier-protein] hydro-lyase (EC 2.3.1.85, 2.3.1.86, 4.2.1.59, 4.2.1.61), encoded by LMOf2365_2497. KEGG R04544.
- H(+) + 3-Oxotetradecanoyl-[acp] + NADPH ⇌ (3R)-3-Hydroxytetradecanoyl-[acyl-carrier protein] + NADP(+) in the intracellular. (3R)-3-Hydroxytetradecanoyl-[acyl-carrier-protein]:NADP+ oxidoreductase (EC 1.1.1.100, 2.3.1.85, 2.3.1.86), encoded by LMOf2365_1413 or LMOf2365_1835 or LMOf2365_2806. KEGG R04566.
- H2O + trans-Tetradec-2-enoyl-[acp] ⇌ (3R)-3-Hydroxytetradecanoyl-[acyl-carrier protein] in the intracellular. (3R)-3-Hydroxypalmitoyl-[acyl-carrier-protein] hydro-lyase (EC 2.3.1.85, 2.3.1.86, 4.2.1.59, 4.2.1.61), encoded by LMOf2365_2497. KEGG R04568.
- H(+) + 3-Oxododecanoyl-[acp] + NADPH ⇌ (R)-3-Hydroxydodecanoyl-[acp] + NADP(+) in the intracellular. (3R)-3-Hydroxydodecanoyl-[acyl-carrier-protein]:NADP+ oxidoreductase (EC 1.1.1.100, 2.3.1.85, 2.3.1.86), encoded by LMOf2365_1413 or LMOf2365_1835 or LMOf2365_2806. KEGG R04964.
- H2O + trans-Dodec-2-enoyl-[acp] ⇌ (R)-3-Hydroxydodecanoyl-[acp] in the intracellular. (3R)-3-Hydroxybutanoyl-[acyl-carrier-protein] hydro-lyase (EC 2.3.1.85, 2.3.1.86, 4.2.1.58, 4.2.1.59, 4.2.1.60, 4.2.1.61), encoded by LMOf2365_2497. KEGG R04965.
- H(+) + 3-Oxodecanoyl-[acp] + NADPH ⇌ (3R)-3-Hydroxydecanoyl-[acyl-carrier protein] + NADP(+) in the intracellular. (3R)-3-Hydroxydecanoyl-[acyl-carrier-protein]:NADP+ oxidoreductase (EC 1.1.1.100, 2.3.1.85, 2.3.1.86), encoded by LMOf2365_1413 or LMOf2365_1835 or LMOf2365_2806. KEGG R04534.
- H2O + trans-Dec-2-enoyl-[acp] ⇌ (3R)-3-Hydroxydecanoyl-[acyl-carrier protein] in the intracellular. (3R)-3-Hydroxybutanoyl-[acyl-carrier-protein] hydro-lyase (EC 2.3.1.85, 2.3.1.86, 4.2.1.58, 4.2.1.59, 4.2.1.60, 4.2.1.61), encoded by LMOf2365_2497. KEGG R04535.
- H(+) + 3-Oxooctanoyl-[acp] + NADPH ⇌ (3R)-3-Hydroxyoctanoyl-[acyl-carrier protein] + NADP(+) in the intracellular. (3R)-3-Hydroxyoctanoyl-[acyl-carrier-protein]:NADP+ oxidoreductase (EC 1.1.1.100, 2.3.1.85, 2.3.1.86), encoded by LMOf2365_1413 or LMOf2365_1835 or LMOf2365_2806. KEGG R04536.
- H2O + trans-Oct-2-enoyl-[acp] ⇌ (3R)-3-Hydroxyoctanoyl-[acyl-carrier protein] in the intracellular. (3R)-3-Hydroxybutanoyl-[acyl-carrier-protein] hydro-lyase (EC 2.3.1.85, 2.3.1.86, 4.2.1.58, 4.2.1.59, 4.2.1.61), encoded by LMOf2365_2497. KEGG R04537.
- H(+) + 3-Oxohexanoyl-[acp] + NADPH ⇌ (R)-3-Hydroxyhexanoyl-[acp] + NADP(+) in the intracellular. (3R)-3-Hydroxyhexanoyl-[acyl-carrier-protein]:NADP+ oxidoreductase (EC 1.1.1.100, 2.3.1.85, 2.3.1.86), encoded by LMOf2365_1413 or LMOf2365_1835 or LMOf2365_2806. KEGG R04953.
- H2O + trans-Hex-2-enoyl-[acp] ⇌ (R)-3-Hydroxyhexanoyl-[acp] in the intracellular. (3R)-3-Hydroxybutanoyl-[acyl-carrier-protein] hydro-lyase (EC 2.3.1.85, 2.3.1.86, 4.2.1.58, 4.2.1.59), encoded by LMOf2365_2497. KEGG R04954.
- H(+) + acetoacetyl-[acyl-carrier protein] + NADPH ⇌ NADP(+) + (3R)-3-Hydroxybutanoyl-[acyl-carrier protein] in the intracellular. (3R)-3-Hydroxybutanoyl-[acyl-carrier protein]:NADP+ oxidoreductase (EC 1.1.1.100, 2.3.1.85, 2.3.1.86), encoded by LMOf2365_1413 or LMOf2365_1835 or LMOf2365_2806. KEGG R04533.
- H2O + But-2-enoyl-[acyl-carrier protein] ⇌ (3R)-3-Hydroxybutanoyl-[acyl-carrier protein] in the intracellular. (3R)-3-Hydroxybutanoyl-[acyl-carrier-protein] hydro-lyase (EC 4.2.1.58, 4.2.1.59), encoded by LMOf2365_2497. KEGG R04428.
- H(+) + NADH(2-) + (2E)-Octadecenoyl-[acp] ⇌ Octadecanoyl-[acyl-carrier protein] + NAD(+) in the intracellular. R07765 (EC 1.3.1.93), encoded by LMOf2365_0990 or LMOf2365_0830. KEGG R07765.

Genes: LMOf2365_0830, LMOf2365_0990, LMOf2365_1712, LMOf2365_2497, LMOf2365_2234, LMOf2365_1413, LMOf2365_1835, LMOf2365_2806, LMOf2365_2235, LMOf2365_1836, LMOf2365_1373, LMOf2365_1374, LMOf2365_1594, LMOf2365_1595

Subsystem: Fatty acid biosynthesis